Pathway: Lysine degradation - Burkholderia thailandensis USAMRU Malaysia #20
KEGG pathway bthm00310
Organism: Burkholderia thailandensis USAMRU Malaysia #20 (Prokaryotes > Bacteria > Betaproteobacteria > Burkholderia)
Projected from a reference pathway through KEGG orthologs, so not all of it need apply to this organism.
Only part of this genome's gene assignments is listed here.
Class: Metabolism > Amino acid metabolism

[Reactions]
  5-Oxopentanoate <=> Glutarate. 5-Oxopentanoate + NAD+ + H2O <=> Glutarate + NADH + H+ (R02401, EC 1.2.1.20). Catalysed by succinate-semialdehyde dehydrogenase / glutarate-semialdehyde dehydrogenase: gabD (BTRA_4791).
  Glutarate => Glutaryl-CoA. Glutarate + Succinyl-CoA <=> Glutaryl-CoA + Succinate (R13035, EC 2.8.3.-). Catalysed by glutaryl-CoA transferase: BTRA_2611.
  Glutaryl-CoA => Crotonoyl-CoA. Glutaryl-CoA + Electron-transferring flavoprotein <=> Crotonoyl-CoA + Reduced electron-transferring flavoprotein + CO2 (R02488, EC 1.3.8.6). Catalysed by glutaryl-CoA dehydrogenase: BTRA_1289.
  Crotonoyl-CoA => (S)-3-Hydroxybutanoyl-CoA. (S)-3-Hydroxybutanoyl-CoA <=> Crotonoyl-CoA + H2O (R03026, EC 4.2.1.17). Catalysed by enoyl-CoA hydratase: BTRA_1000; 3-hydroxyacyl-CoA dehydrogenase / enoyl-CoA hydratase / 3-hydroxybutyryl-CoA epimerase: BTRA_481.
  (S)-3-Hydroxybutanoyl-CoA <=> Acetoacetyl-CoA. (S)-3-Hydroxybutanoyl-CoA + NAD+ <=> Acetoacetyl-CoA + NADH + H+ (R01975, EC 1.1.1.35). Catalysed by 3-hydroxyacyl-CoA dehydrogenase / enoyl-CoA hydratase / 3-hydroxybutyryl-CoA epimerase: BTRA_481.
  Acetoacetyl-CoA => Acetyl-CoA. 2 Acetyl-CoA <=> CoA + Acetoacetyl-CoA (R00238, EC 2.3.1.16, 2.3.1.9). Catalysed by acetyl-CoA C-acetyltransferase: BTRA_2105, BTRA_2214, BTRA_2219, BTRA_235, BTRA_482.
  L-Lysine <=> D-Lysine (R00460, EC 5.1.1.10). Catalysed by amino-acid racemase: BTRA_4477.
  D-Lysine <=> 6-Amino-2-oxohexanoate (R13034). Catalysed by D-lysine oxidase: BTRA_3844.
  Delta1-Piperideine-2-carboxylate => L-Pipecolate. L-Pipecolate + NADP+ <=> Delta1-Piperideine-2-carboxylate + NADPH + H+ (R02203, EC 1.5.1.1, 1.5.1.21). Catalysed by delta1-piperideine-2-carboxylate reductase: BTRA_4743; 1-piperideine-2-carboxylate/1-pyrroline-2-carboxylate reductase [NAD(P)H]: BTRA_4218.
  L-2-Aminoadipate 6-semialdehyde <=> L-2-Aminoadipate (R13037). Catalysed by L-aminoadipate-semialdehyde dehydrogenase: BTRA_3682.
  [Dihydrolipoyllysine-residue succinyltransferase] S-glutaryldihydrolipoyllysine => Glutaryl-CoA. Glutaryl-CoA + Enzyme N6-(dihydrolipoyl)lysine <=> CoA + [Dihydrolipoyllysine-residue succinyltransferase] S-glutaryldihydrolipoyllysine (R02571, EC 2.3.1.61). Catalysed by 2-oxoglutarate dehydrogenase E2 component (dihydrolipoamide succinyltransferase): sucB (BTRA_2510).
  Enzyme N6-(dihydrolipoyl)lysine => Enzyme N6-(lipoyl)lysine. Enzyme N6-(dihydrolipoyl)lysine + NAD+ <=> Enzyme N6-(lipoyl)lysine + NADH + H+ (R07618, EC 1.8.1.4). Catalysed by dihydrolipoyl dehydrogenase: lpdA (BTRA_1791), lpdA (BTRA_2509), lpdA (BTRA_4977).
  5-Aminopentanal => 5-Aminopentanoate. 5-Aminopentanal + NAD+ + H2O <=> 5-Aminopentanoate + NADH + H+ (R12215, EC 1.2.1.19). Catalysed by aminobutyraldehyde dehydrogenase: prr (BTRA_4764).
  D-Lysine <=> 6-Amino-2-oxohexanoate. D-Lysine + 2-Oxo acid <=> 6-Amino-2-oxohexanoate + D-Amino acid (R02851, EC 2.6.1.21). Catalysed by D-alanine transaminase: BTRA_198.
  Delta1-Piperideine-2-carboxylate => L-Pipecolate. L-Pipecolate + NAD+ <=> Delta1-Piperideine-2-carboxylate + NADH + H+ (R02201, EC 1.5.1.1). Catalysed by 1-piperideine-2-carboxylate/1-pyrroline-2-carboxylate reductase [NAD(P)H]: BTRA_4218.
  4-Trimethylammoniobutanal => 4-Trimethylammoniobutanoate. 4-Trimethylammoniobutanal + NAD+ + H2O <=> 4-Trimethylammoniobutanoate + NADH + H+ (R03283, EC 1.2.1.3). Catalysed by aldehyde dehydrogenase (NAD+): BTRA_2229, BTRA_3141.
